Reactions with no subsystem in an organism or community that the file does not name
Subsystem of SRR9220513.asm1 (Gibbons-Lab/2021_microbiome_course_data), a genome-scale metabolic model of an organism or community that the file does not name. It holds 46 reactions and 32 genes.

1. Aryl alcohol dehydrogenase
   Nicotinamide adenine dinucleotide - reduced + Phenylacetaldehyde <-> Nicotinamide adenine dinucleotide + Phenylethyl alcohol  (cytosol)

2. Phosphoadenylyl selenate reductase  thioredoxin
   3'-Phosphoadenylylselenate + Reduced thioredoxin -> 2 H+ + Adenosine 3',5'-bisphosphate + Selenite + Oxidized thioredoxin  (cytosol)
   Genes: k141_116_48

3. Phosphoribosylaminoimidazole carboxylase
   5-amino-1-(5-phospho-D-ribosyl)imidazole + ATP + CO2 + H2O -> 5-Carboxyamino-1-(5-phospho-D-ribosyl)imidazole + ADP + 2 H+ + Phosphate  (cytosol)
   Genes: k141_198_73

4. Phosphoribosylaminoimidazole carboxymutase
   5-Carboxyamino-1-(5-phospho-D-ribosyl)imidazole -> 5-amino-1-(5-phospho-D-ribosyl)imidazole-4-carboxylate  (cytosol)
   Genes: k141_198_74

5. Alcohol dehydrogenase  forward rxn  ethanol   acetaldehyde
   Ethanol + Pyrroloquinoline-quinone -> Acetaldehyde + Reduced pyrroloquinoline-quinone  (periplasm)

6. Anthranilate synthase (NH3)
   Chorismate + Ammonia -> Anthranilate + H2O + Pyruvate  (cytosol)
   Genes: k141_152_22 and k141_152_23

7. Pyruvate acetaldehydetransferase (decarboxylating)
   2 H+ + Pyruvate + Thiamine diphosphate -> 2-(alpha-Hydroxyethyl)thiamine diphosphate + CO2  (cytosol)
   Genes: k141_9_3

8. 2-aceto-2-hydroxybutanoate synthase
   2-(alpha-Hydroxyethyl)thiamine diphosphate + 2-Oxobutanoate -> (S)-2-Aceto-2-hydroxybutanoate + H+ + Thiamine diphosphate  (cytosol)
   Genes: k141_9_3

9. PDC
   2-(alpha-Hydroxyethyl)thiamine diphosphate <-> Acetaldehyde + Thiamine diphosphate  (cytosol)

10. Biomass reaction
   0.000223 10-Formyltetrahydrofolate + 0.513689 L-Alanine + 0.000223 S-Adenosyl-L-methionine + 0.295792 L-Arginine + 0.241055 L-Asparagine + 0.241055 L-Aspartate + 54.1248 ATP + 0.005205 Calcium + 0.005205 Chloride + 0.000576 Coenzyme A + 0.0001 Co2+ + 0.133508 CTP + 0.000709 Copper + 0.09158 L-Cysteine + 0.026166 DATP + 0.027017 DCTP + 0.027017 DGTP + 0.026166 DTTP + 0.000223 Flavin adenine dinucleotide oxidized + 0.006715 Fe2+ + 0.007808 Iron (Fe3+) + 0.26316 L-Glutamine + 0.26316 L-Glutamate + 0.612638 Glycine + 0.215096 GTP + 48.6015 H2O + 0.094738 L-Histidine + 0.290529 L-Isoleucine + 0.195193 Potassium + 0.450531 L-Leucine + 0.343161 L-Lysine + 0.153686 L-Methionine + 0.008675 Magnesium + 0.000223 5,10-Methylenetetrahydrofolate + 0.000691 Manganese + 0.0001 Menaquinol 8 + 0.001831 Nicotinamide adenine dinucleotide + 0.000447 Nicotinamide adenine dinucleotide phosphate + 0.185265 L-Phenylalanine + 0.221055 L-Proline + 0.000223 Pyridoxal 5'-phosphate + 0.000223 Riboflavin C17H20N4O6 + 0.215792 L-Serine + 0.004338 Sulfate + 0.000223 5,6,7,8-Tetrahydrofolate + 0.000223 Thiamine diphosphate + 0.253687 L-Threonine + 0.056843 L-Tryptophan + 0.137896 L-Tyrosine + 0.1 Undecaprenyl-diphospho-N-acetylmuramoyl-(N-acetylglucosamine)-L-ala-D-glu-meso-2,6-diaminopimeloyl-D-ala-D-ala + 0.144104 UTP + 0.423162 L-Valine + 0.000341 Zinc -> 53.95 ADP + 53.95 H+ + 53.9457 Phosphate + 0.773903 Diphosphate  (cytosol)

11. Acetolactate synthase
   2-(alpha-Hydroxyethyl)thiamine diphosphate + Pyruvate -> (S)-2-Acetolactate + H+ + Thiamine diphosphate  (cytosol)
   Genes: k141_9_3

12. Arginine deiminase
   L-Arginine + H2O -> L-Citrulline + H+ + Ammonia  (cytosol)
   Genes: k141_105_37

13. L-aspartate oxidase (deaminating; oxaloacetate)
   L-Aspartate + H2O + O2 -> Hydrogen peroxide + H+ + Ammonia + Oxaloacetate  (cytosol)
   Genes: k141_171_39

14. Carbamate kinase
   ATP + CO2 + Ammonia -> ADP + Carbamoyl phosphate + H+  (cytosol)
   Genes: k141_105_35

15. CTP synthase (NH3)
   ATP + Ammonia + UTP -> ADP + CTP + H+ + Phosphate  (cytosol)
   Genes: k141_82_9

16. Cysteine lyase (nadph)
   L-Cysteine + H+ + Nicotinamide adenine dinucleotide phosphate - reduced -> L-Alanine + Hydrogen sulfide + Nicotinamide adenine dinucleotide phosphate  (cytosol)
   Genes: k141_5_10

17. DCMP deaminase
   DCMP + H2O -> DUMP + Ammonia  (cytosol)
   Genes: k141_198_34

18. Dihydromonapterin reductase
   Dihydromonapterin + H+ + Nicotinamide adenine dinucleotide - reduced -> Nicotinamide adenine dinucleotide + Tetrahydromonapterin  (cytosol)
   Genes: k141_200_3

19. 1 4 dihydroxy 2 naphthoate octaprenyltransferase
   1,4-Dihydroxy-2-naphthoate + Nicotinamide adenine dinucleotide + All-trans-Octaprenyl diphosphate -> 2-Demethylmenaquinone 8 + CO2 + Nicotinamide adenine dinucleotide - reduced + Diphosphate  (cytosol)
   Genes: k141_124_1

20. FGFT
   N2-Formyl-N1-(5-phospho-D-ribosyl)glycinamide + 2 H+ + 5,6,7,8-Tetrahydrofolate -> N1-(5-Phospho-D-ribosyl)glycinamide + H2O + 5,10-Methenyltetrahydrofolate  (cytosol)
   Genes: k141_198_64

21. Fumarate reductase NADH
   Fumarate + H+ + Nicotinamide adenine dinucleotide - reduced -> Nicotinamide adenine dinucleotide + Succinate  (cytosol)
   Genes: k141_131_16

22. Aldose 1 epimerase
   D-Galactose <-> Alpha D galactose  (cytosol)
   Genes: k141_6_21

23. Galactokinase
   Alpha D galactose + ATP -> ADP + Alpha-D-Galactose 1-phosphate + H+  (cytosol)
   Genes: k141_6_22

24. Glutamine synthetase
   ATP + L-Glutamate + Ammonia -> ADP + L-Glutamine + Phosphate  (cytosol)
   Genes: k141_82_8

25. Glutamyl tRNA synthetase
   ATP + L-Glutamate + TRNA (Glu) -> AMP + L-Glutamyl-tRNA(Glu) + Diphosphate  (cytosol)
   Genes: k141_97_6

26. Glutaredoxin reductase, EC 1.8.4.2
   Glutaredoxin (oxidized) + 2 Reduced glutathione -> Glutaredoxin (reduced) + Oxidized glutathione  (cytosol)

27. Carboxylic acid dissociation
   H+ + Bicarbonate <-> Carbonic acid  (cytosol)
   Genes: none (spontaneous)

28. Hydroxymethylbilane synthase
   H2O + 4 Porphobilinogen -> 4 H+ + Hydroxymethylbilane + 4 Ammonia  (cytosol)

29. Malolactic enzyme
   H+ + L-Malate -> CO2 + L-Lactate  (cytosol)
   Genes: k141_116_67

30. NADH peroxidase, EC 1.11.1.1
   Hydrogen peroxide + H+ + Nicotinamide adenine dinucleotide - reduced -> 2 H2O + Nicotinamide adenine dinucleotide  (cytosol)
   Genes: k141_118_47 or (k141_11_56 and k141_11_57)

31. NADH oxidase, EC 1.6.3.1, 1.6.3.3
   H+ + Nicotinamide adenine dinucleotide - reduced + O2 -> Hydrogen peroxide + Nicotinamide adenine dinucleotide  (cytosol)
   Genes: k141_118_47 or k141_13_6 or k141_159_22

32. Prenyl transferase
   Farnesyl diphosphate + 4 Isopentenyl diphosphate -> All-trans-Heptaprenyl diphosphate + 4 Diphosphate  (cytosol)
   Genes: k141_124_7

33. Thymidine kinase GTPThymidine
   GTP + Thymidine -> DTMP + GDP + H+  (cytosol)
   Genes: k141_146_39

34. Tryptophan synthase
   C'-(3-Indolyl)-glycerol 3-phosphate -> Glyceraldehyde 3-phosphate + Indole  (cytosol)
   Genes: k141_152_17 and k141_152_18

35. Tryptophan synthase
   Indole + L-Serine <-> H2O + L-Tryptophan  (cytosol)
   Genes: k141_152_17 and k141_152_18

36. Aromatic amino acid aminotransferase phenylalanine
   Indolepyruvate + L-Phenylalanine <-> Phenylpyruvate + L-Tryptophan  (cytosol)
   Genes: k141_164_15

37. Aromatic amino acid aminotransferase phenylalanine
   4-Methyl-2-oxopentanoate + L-Phenylalanine <-> L-Leucine + Phenylpyruvate  (cytosol)
   Genes: k141_164_15

38. Aromatic amino acid aminotransferase tryptophan
   4-Methyl-2-oxopentanoate + L-Tryptophan <-> Indolepyruvate + L-Leucine  (cytosol)
   Genes: k141_164_15

39. Aromatic amino acid aminotransferase tryptophan
   (S)-3-Methyl-2-oxopentanoate + L-Tryptophan <-> L-Isoleucine + Indolepyruvate  (cytosol)
   Genes: k141_164_15

40. Aromatic amino acid aminotransferase phenylalanine
   (S)-3-Methyl-2-oxopentanoate + L-Phenylalanine <-> L-Isoleucine + Phenylpyruvate  (cytosol)
   Genes: k141_164_15

41. Aromatic amino acid aminotransferase tyrosine
   (S)-3-Methyl-2-oxopentanoate + L-Tyrosine <-> 3-(4-Hydroxyphenyl)pyruvate + L-Isoleucine  (cytosol)
   Genes: k141_164_15

42. Aromatic amino acid aminotransferase tyrosine
   4-Methyl-2-oxopentanoate + L-Tyrosine <-> 3-(4-Hydroxyphenyl)pyruvate + L-Leucine  (cytosol)
   Genes: k141_164_15

43. Aromatic amino acid aminotransferase tyrosine
   Phenylpyruvate + L-Tyrosine <-> 3-(4-Hydroxyphenyl)pyruvate + L-Phenylalanine  (cytosol)
   Genes: k141_164_15

44. Aromatic amino acid aminotransferase tyrosine
   Indolepyruvate + L-Tyrosine <-> 3-(4-Hydroxyphenyl)pyruvate + L-Tryptophan  (cytosol)
   Genes: k141_164_15

45. L-phenylalanine oxidoreductase (decarboxylating)
   O2 + L-Phenylalanine -> CO2 + H2O + 2 Phenylacetamide  (cytosol)

46. Amidase
   H2O + 2 Phenylacetamide -> H+ + Ammonia + Phenylacetic acid  (cytosol)
   Genes: k141_11_36